One subsystem of Path2Models BMID000000142706, a genome-scale metabolic model of Lactococcus lactis subsp. lactis (strain CV56): 10 reactions and 10 genes.
The model assigns no subsystems; reactions are grouped by the KEGG pathway of their KEGG reaction, so a group may be only a fragment of its pathway. Arrows are two-way because the pipeline did not curate directions.

1. 1-(5-phospho-D-ribosyl)-ATP:diphosphate phospho-alpha-D-ribosyl-transferase, EC 2.4.2.17
   ATP + 5-phosphoribosyl diphosphate <-> diphosphate(3-) + 1-(5-phospho-D-ribosyl)-ATP  (intracellular)
   Genes: CVCAS_1171 or CVCAS_1172

2. Phosphoribosyl-ATP pyrophosphohydrolase, EC 3.6.1.31
   H(+) + diphosphate(3-) + 1-(5-phosphoribosyl)-5'-AMP <-> 1-(5-phospho-D-ribosyl)-ATP + H2O  (intracellular)
   Genes: CVCAS_1180

3. 5-Amino-2-oxopentanoate:2-oxoglutarate aminotransferase, EC 2.6.1.9
   3-(imidazol-4-yl)-2-oxopropyl phosphate(2-) + L-glutamate <-> L-histidinol phosphate(1-) + 2-oxoglutarate  (intracellular)
   Genes: CVCAS_1170

4. L-Histidinol-phosphate phosphohydrolase, EC 3.1.3.15
   L-histidinol(1+) + phosphate <-> L-histidinol phosphate(1-) + H2O  (intracellular)
   Genes: CVCAS_1181

5. D-erythro-1-(Imidazol-4-yl)glycerol 3-phosphate hydro-lyase, EC 4.2.1.19
   3-(imidazol-4-yl)-2-oxopropyl phosphate(2-) + H2O <-> D-erythro-1-(imidazol-4-yl)glycerol 3-phosphate(2-)  (intracellular)
   Genes: CVCAS_1175

6. R04558, EC 2.4.2.-, 4.1.3.-
   H(+) + D-erythro-1-(imidazol-4-yl)glycerol 3-phosphate(2-) + 5-amino-1-(5-phospho-D-ribosyl)imidazole-4-carboxamide(2-) + L-glutamate <-> 5-[(5-phospho-1-deoxy-D-ribulos-1-ylimino)methylamino]-1-(5-phospho-D-ribosyl)imidazole-4-carboxamide + L-glutamine zwitterion  (intracellular)
   Genes: CVCAS_1179 or CVCAS_1177

7. N-(5'-Phospho-D-ribosylformimino)-5-amino-1- (5''-phospho-D-ribosyl)-4-imidazolecarboxamide ketol-isomerase, EC 5.3.1.16
   1-(5-phospho-D-ribosyl)-5-[(5-phospho-D-ribosylamino)methylideneamino]imidazole-4-carboxamide(4-) <-> 5-[(5-phospho-1-deoxy-D-ribulos-1-ylimino)methylamino]-1-(5-phospho-D-ribosyl)imidazole-4-carboxamide  (intracellular)
   Genes: CVCAS_1178

8. 1-(5-phospho-D-ribosyl)-AMP 1,6-hydrolase, EC 3.5.4.19
   1-(5-phospho-D-ribosyl)-5-[(5-phospho-D-ribosylamino)methylideneamino]imidazole-4-carboxamide(4-) <-> 1-(5-phosphoribosyl)-5'-AMP + H2O  (intracellular)
   Genes: CVCAS_1180

9. L-histidinal:NAD+ oxidoreductase, EC 1.1.1.23
   H2O + L-histidinal + NAD(+) <-> 2 H(+) + NADH(2-) + L-histidine zwitterion  (intracellular)
   Genes: CVCAS_1173

10. L-Histidinol:NAD+ oxidoreductase, EC 1.1.1.23
   H(+) + NADH(2-) + L-histidinal <-> L-histidinol(1+) + NAD(+)  (intracellular)
   Genes: CVCAS_1173

Subsystem: Histidine metabolism